One subsystem of L_lactis_NZ9000 (DriesClose/Validation-PaRMMoSaHN), a genome-scale metabolic model of an organism or community that the file does not name: 20 reactions and 11 genes.

1. (S)-malate:NAD+ oxidoreductase (decarboxylating), EC 1.1.1.38
   NAD + L-Malate => CO2 + Pyruvate + NADH  (cytosol)
   Genes: KDHFCO_08495

2. ATP:pyruvate,water phosphotransferase, EC 2.7.9.2
   H2O + Pyruvate + ATP => Phosphate + 3 H+ + AMP + Phosphoenolpyruvate  (cytosol)

3. 2-phospho-D-glycerate hydro-lyase (phosphoenolpyruvate-forming), EC 4.2.1.11
   2-Phospho-D-glycerate <=> H2O + Phosphoenolpyruvate  (cytosol)
   Genes: KDHFCO_03280

4. oxaloacetate carboxy-lyase (pyruvate-forming), EC 1.1.1.38
   H+ + Oxaloacetate => CO2 + Pyruvate  (cytosol)
   Genes: KDHFCO_03370

5. D-Fructose-1,6-bisphosphate 1-phosphohydrolase, EC 3.1.3.11
   H2O + D-fructose-1,6-bisphosphate => Phosphate + D-fructose-6-phosphate  (cytosol)
   Genes: KDHFCO_01395

6. D-glucose-6-phosphate aldose-ketose-isomerase, EC 5.3.1.9
   D-glucose-6-phosphate <=> D-fructose-6-phosphate  (cytosol)
   Genes: KDHFCO_12730

7. beta-D-Glucose 6-phosphate ketol-isomerase, EC 5.3.1.9
   beta-D-Glucose 6-phosphate <=> D-fructose-6-phosphate  (cytosol)
   Genes: KDHFCO_12730

8. D-fructose-1,6-bisphosphate D-glyceraldehyde-3-phosphate-lyase (glycerone-phosphate-forming), EC 4.1.2.13, 4.1.2.7
   D-fructose-1,6-bisphosphate <=> Glycerone-phosphate + Glyceraldehyde3-phosphate  (cytosol)
   Genes: KDHFCO_11230

9. D-glyceraldehyde-3-phosphate aldose-ketose-isomerase, EC 5.3.1.1
   Glyceraldehyde3-phosphate <=> Glycerone-phosphate  (cytosol)
   Genes: KDHFCO_07435

10. Sedoheptulose 1,7-bisphosphate D-glyceraldehyde-3-phosphate-lyase, EC 4.1.2.13, 4.1.2.7
   Sedoheptulose 1,7-bisphosphate <=> Glycerone-phosphate + D-Erythrose4-phosphate  (cytosol)
   Genes: KDHFCO_11230

11. D-Fructose 1-phosphate D-glyceraldehyde-3-phosphate-lyase, EC 4.1.2.13, 4.1.2.7
   D-fructose-1-phosphate <=> Glycerone-phosphate + D-Glyceraldehyde  (cytosol)
   Genes: KDHFCO_11230

12. beta-D-fructose-1,6-bisphosphate D-glyceraldehyde-3-phosphate-lyase (glycerone-phosphate-forming), EC 4.1.2.13, 4.1.2.7
   1,6-di-O-phosphonato-beta-D-fructofuranose <=> Glycerone-phosphate + Glyceraldehyde3-phosphate  (cytosol)
   Genes: KDHFCO_11230

13. D-Glyceraldehyde-3-phosphate:NAD+ oxidoreductase(phosphorylating), EC 1.2.1.12
   Phosphate + NAD + Glyceraldehyde3-phosphate <=> H+ + NADH + 1,3-Bisphospho-D-glycerate  (cytosol)
   Genes: KDHFCO_02840 or KDHFCO_13210

14. ATP:3-phospho-D-glycerate 1-phosphotransferase, EC 2.7.2.3
   3-Phosphoglycerate + ATP <=> ADP + 1,3-Bisphospho-D-glycerate  (cytosol)
   Genes: KDHFCO_01325

15. 2-Phospho-D-glycerate 2,3-phosphomutase, EC 5.4.2.11, 3.1.3.13
   2-Phospho-D-glycerate <=> 3-Phosphoglycerate  (cytosol)
   Genes: KDHFCO_01880

16. alpha-D-Glucose 6-phosphate ketol-isomerase, EC 5.3.1.9
   D-glucose-6-phosphate <=> beta-D-Glucose 6-phosphate  (cytosol)
   Genes: KDHFCO_12730

17. 3-Phospho-D-erythronate hydro-lyase, EC 4.2.1.11
   3-Phospho-D-erythronate <=> H2O + Phosphoenol-4-deoxy-3-tetrulosonate  (cytosol)
   Genes: KDHFCO_03280

18. alpha-D-Glucose 6-phosphate ketol-isomerase, EC 5.3.1.9
   6-O-phosphonato-alpha-D-glucopyranose <=> 6-O-phosphonato-beta-D-fructofuranose  (cytosol)
   Genes: KDHFCO_12730

19. beta-D-Fructose 1,6-bisphosphate 1-phosphohydrolase, EC 3.1.3.11
   H2O + 1,6-di-O-phosphonato-beta-D-fructofuranose => Phosphate + 6-O-phosphonato-beta-D-fructofuranose  (cytosol)
   Genes: KDHFCO_01395

20. Fructose-bisphosphatase, EC 3.1.3.11
   H2O + 1,6-di-O-phosphonato-beta-D-fructofuranose => Phosphate + D-fructose-6-phosphate  (cytosol)
   Genes: KDHFCO_01395

Genes: KDHFCO_08495, KDHFCO_03370, KDHFCO_03280, KDHFCO_01395, KDHFCO_12730, KDHFCO_07435, KDHFCO_02840, KDHFCO_13210, KDHFCO_11230, KDHFCO_01325, KDHFCO_01880

Subsystem: gluconeogenesis I